Organism: Homo sapiens
Category: Metabolite Pathway / Metabolic

## Summary
A triglyceride (TG, triacylglycerol, TAG, or triacylglyceride) is an ester derived from glycerol and three fatty acids. Triglycerides are the main constituents of body fat in humans and other animals, as well as vegetable fat. They are also present in the blood to enable the bidirectional transference of adipose fat and blood glucose from the liver, and are a major component of human skin oils. (Wikipedia) De novo biosynthesis of triglycerides is also known as the phosphatidic acid pathway, and it is mainly associated with the liver and adipose tissue. All membrane-localized enzymes are coloured dark green in the image. First, dihydroxyacetone phosphate (or glycerone phosphate) from glycolysis is used by the cytosolic enzyme glycerol-3-phosphate dehydrogenase [NAD(+)] to synthesize sn-glycerol 3-phosphate. Second, the mitochondrial outer membrane enzyme glycerol-3-phosphate acyltransferase esterifies an acyl-group to the sn-1 position of sn-glycerol 3-phosphate to form 1-acyl-sn-glycerol 3-phosphate (lysophosphatidic acid or LPA). The next three steps are localized to the endoplasmic reticulum membrane. The enzyme 1-acyl-sn-glycerol-3-phosphate acyltransferase converts LPA into phosphatidic acid (1,2-diacyl-sn-glycerol 3-phosphate) by esterifying an acyl-group to the sn-2 position of the glycerol backbone. Next, magnesium-dependent phosphatidate phosphatase catalyzes the conversion of phosphatidic acid into diacylglycerol. Last, the enzyme diacylglycerol O-acyltransferase synthesizes triacylglycerol from diacylglycerol and a fatty acyl-CoA.

## Steps
1. NADH + Dihydroxyacetone phosphate + Hydrogen Ion => NAD + Glycerol 3-phosphate; catalysed by Glycerol-3-phosphate dehydrogenase [NAD(+)], cytoplasmic (GPD1)
2. Nervonoyl-CoA + Glycerol 3-phosphate => Coenzyme A + LPA(24:1(15Z)/0:0); catalysed by Glycerol-3-phosphate acyltransferase 1, mitochondrial (GPAM)
3. Tetracosanoyl-CoA + LPA(24:1(15Z)/0:0) => Coenzyme A + PA(24:1(15Z)/24:0); catalysed by 1-acyl-sn-glycerol-3-phosphate acyltransferase alpha (AGPAT1)
4. PA(24:1(15Z)/24:0) + Water => DG(24:1(15Z)/24:0/0:0) + Phosphate; catalysed by Phosphatidate phosphatase LPIN1 (LPIN1)
5. DG(24:1(15Z)/24:0/0:0) + Docosadienoyl-CoA => Coenzyme A + TG(24:1(15Z)/24:0/22:2(13Z,16Z)); catalysed by Diacylglycerol O-acyltransferase 1 (DGAT1)

## Linked pathways
Glycolysis via Dihydroxyacetone phosphate

## Proteins
Glycerol-3-phosphate acyltransferase 1, mitochondrial (GPAM, Q9HCL2); Glycerol-3-phosphate dehydrogenase [NAD(+)], cytoplasmic (GPD1, P21695); 1-acyl-sn-glycerol-3-phosphate acyltransferase alpha (AGPAT1, Q99943); Diacylglycerol O-acyltransferase 1 (DGAT1, O75907); Phosphatidate phosphatase LPIN1 (LPIN1, Q14693)

## Metabolites
Coenzyme A; DG(24:1(15Z)/24:0/0:0); Dihydroxyacetone phosphate; Docosadienoyl-CoA; Glycerol 3-phosphate; Hydrogen Ion; LPA(24:1(15Z)/0:0); NAD; NADH; Nervonoyl-CoA; PA(24:1(15Z)/24:0); Phosphate; TG(24:1(15Z)/24:0/22:2(13Z,16Z)); Tetracosanoyl-CoA; Water

## References
PMID 18238778, PMID 21873652, PMID 16214399, PMID 8944226, PMID 24549054, PMID 7772607, PMID 14702039, PMID 17974005

Pathway: De Novo Triacylglycerol Biosynthesis TG(24:1(15Z)/24:0/22:2(13Z,16Z)) (SMP0023859, PW024734)